AGORA2 Staphylococcus aureus M1533: Transport, extracellular (part 1 of 2)
Organism: Staphylococcus aureus M1533
184 reactions and 148 genes.

reaction | equation | compartment | EC | gene rule | PMID
2OBUTt2r: 2-Oxobutanoate transport via proton symport, reversible | 2-Oxobutanoate [extracellular space] + H+ [extracellular space] <=> 2-Oxobutanoate [cytosol] + H+ [cytosol] | several | - | - | -
ACALDt: Acetaldehyde Reversible Transport | Acetaldehyde [extracellular space] <=> Acetaldehyde [cytosol] | several | - | - | -
ACGApts: N-Acetyl-D-glucosamine transport via PEP:Pyr PTS | N-acetyl-D-glucosamine [extracellular space] + Phosphoenolpyruvate [cytosol] => N-acetyl-D-glucosamine 6-phosphate(2-) [cytosol] + Pyruvate [cytosol] | several | 2.7.1.69 | unknown gene and (UEI_RS16285 or UEI_RS10090) and (UEI_RS16285 or UEI_RS10090) and UEI_RS06955 | -
ACNAMabc: N-acetylneuraminic acid uptake via ABC transporter | N-acetylneuraminate [extracellular space] + ATP [cytosol] + H2O [cytosol] => N-acetylneuraminate [cytosol] + ADP [cytosol] + H+ [cytosol] + phosphate [cytosol] | several | - | - | -
ACTNdiff: R acetoin diffusion | (R)-Acetoin [extracellular space] <=> (R)-Acetoin [cytosol] | several | - | - | -
ACtr: acetate transporter | Acetate [extracellular space] <=> Acetate [cytosol] | several | - | - | -
ADNCNT3tc: Adenosine Transport Cnt3 | Adenosine [extracellular space] + H+ [extracellular space] <=> Adenosine [cytosol] + H+ [cytosol] | several | - | UEI_RS04295 | -
AKGt2r: 2-oxoglutarate reversible transport via symport | 2-Oxoglutarate [extracellular space] + H+ [extracellular space] <=> 2-Oxoglutarate [cytosol] + H+ [cytosol] | several | - | UEI_RS14935 | -
ALAASPabc: L-alanyl-L-aspartate transport via ABC system | L-alanyl-L-aspartate [extracellular space] + ATP [cytosol] + H2O [cytosol] => ADP [cytosol] + L-alanyl-L-aspartate [cytosol] + H+ [cytosol] + phosphate [cytosol] | several | - | (UEI_RS06510 or UEI_RS06490) or (UEI_RS06520 or UEI_RS06480) or (UEI_RS06505 or UEI_RS06485) or UEI_RS13810 or (UEI_RS06500 or UEI_RS06495 or UEI_RS16145) | -
ALAGLNabc: L-alanyl-L-glutamine transport via ABC system | L-alanyl-L-glutamine [extracellular space] + ATP [cytosol] + H2O [cytosol] => ADP [cytosol] + L-alanyl-L-glutamine [cytosol] + H+ [cytosol] + phosphate [cytosol] | several | - | (UEI_RS06490 or UEI_RS06510) or (UEI_RS06480 or UEI_RS06520) or (UEI_RS06505 or UEI_RS06485) or UEI_RS13810 or (UEI_RS06500 or UEI_RS06495 or UEI_RS16145) | -
ALAGLUabc: L-alanyl-L-glutamate transport via ABC system | L-alanyl-L-glutamate [extracellular space] + ATP [cytosol] + H2O [cytosol] => ADP [cytosol] + L-alanyl-L-glutamate [cytosol] + H+ [cytosol] + phosphate [cytosol] | several | - | (UEI_RS06510 or UEI_RS06490) or (UEI_RS06480 or UEI_RS06520) or (UEI_RS06485 or UEI_RS06505) or UEI_RS13810 or (UEI_RS16145 or UEI_RS06500 or UEI_RS06495) | -
ALAGLYabc: L-alanylglycine transport via ABC system | L-alanylglycine [extracellular space] + ATP [cytosol] + H2O [cytosol] => ADP [cytosol] + L-alanylglycine [cytosol] + H+ [cytosol] + phosphate [cytosol] | several | - | (UEI_RS06510 or UEI_RS06490) or (UEI_RS06480 or UEI_RS06520) or (UEI_RS06485 or UEI_RS06505) or UEI_RS13810 or (UEI_RS16145 or UEI_RS06500 or UEI_RS06495) | -
ALAHISabc: L-alanyl-L-histidine transport via ABC system | L-alanyl-L-histidine [extracellular space] + ATP [cytosol] + H2O [cytosol] => ADP [cytosol] + L-alanyl-L-histidine [cytosol] + H+ [cytosol] + phosphate [cytosol] | several | - | (UEI_RS06490 or UEI_RS06510) or (UEI_RS06520 or UEI_RS06480) or (UEI_RS06485 or UEI_RS06505) or UEI_RS13810 or (UEI_RS16145 or UEI_RS06495 or UEI_RS06500) | -
ALALEUabc: L-alanyl-L-leucine transport via ABC system | L-alanyl-L-leucine [extracellular space] + ATP [cytosol] + H2O [cytosol] => ADP [cytosol] + L-alanyl-L-leucine [cytosol] + H+ [cytosol] + phosphate [cytosol] | several | - | (UEI_RS06510 or UEI_RS06490) or (UEI_RS06520 or UEI_RS06480) or (UEI_RS06485 or UEI_RS06505) or UEI_RS13810 or (UEI_RS06500 or UEI_RS06495 or UEI_RS16145) | -
ALAPAT4te: Transport of Alanine via Pat4 | L-alanine [extracellular space] <=> L-alanine [cytosol] | several | - | 1158501.3.1194.peg or 1158501.3.1909.peg | -
ALATHRabc: L-alanyl-L-threonine transport via ABC system | L-alanyl-L-threonine [extracellular space] + ATP [cytosol] + H2O [cytosol] => ADP [cytosol] + L-alanyl-L-threonine [cytosol] + H+ [cytosol] + phosphate [cytosol] | several | - | (UEI_RS06490 or UEI_RS06510) or (UEI_RS06520 or UEI_RS06480) or (UEI_RS06505 or UEI_RS06485) or UEI_RS13810 or (UEI_RS06495 or UEI_RS06500 or UEI_RS16145) | -
ALAt2: L-alanine transport in via proton symport | L-alanine [extracellular space] + H+ [extracellular space] => L-alanine [cytosol] + H+ [cytosol] | several | - | UEI_RS08310 | -
ALAt4: Alanine-Sodium Symporter | L-alanine [extracellular space] + Sodium [extracellular space] => L-alanine [cytosol] + Sodium [cytosol] | several | - | UEI_RS06605 | -
ARBTpts: arbutin transport via PEP:Pyr PTS | Arbutin [extracellular space] + Phosphoenolpyruvate [cytosol] => Arbutin 6-phosphate [cytosol] + Pyruvate [cytosol] | several | - | UEI_RS06955 and unknown genes | -
ARBabc: L-arabinose transport via ABC system | L-arabinose [extracellular space] + ATP [cytosol] + H2O [cytosol] => ADP [cytosol] + L-arabinose [cytosol] + H+ [cytosol] + phosphate [cytosol] | several | 3.6.3.17 | UEI_RS16030 | -
ARGabc: L-arginine transport via ABC system | L-arginine [extracellular space] + ATP [cytosol] + H2O [cytosol] => ADP [cytosol] + L-arginine [cytosol] + H+ [cytosol] + phosphate [cytosol] | several | 3.6.3.21 | 1158501.3.1351_30.peg | -
r1667: Y+Lat2 Utilized Transport | L-arginine [extracellular space] + Ornithine [cytosol] <=> L-arginine [cytosol] + Ornithine [extracellular space] | several | - | 1158501.3.2101.peg or 1158501.3.2245.peg or 1158501.3.665.peg | -
ARSENBabc: arsenobetaine transport in via ABC system | Arsenobetaine [extracellular space] + ATP [cytosol] + H2O [cytosol] => ADP [cytosol] + Arsenobetaine [cytosol] + H+ [cytosol] + phosphate [cytosol] | several | - | UEI_RS05285 and unknown genes | -
ARSENBt2: arsenobetaine transport in via proton symport | Arsenobetaine [extracellular space] + H+ [extracellular space] <=> Arsenobetaine [cytosol] + H+ [cytosol] | several | - | UEI_RS12450 or UEI_RS08275 | -
ASO3t: arsenite transport via diffusion | arsenite [extracellular space] <=> arsenite [cytosol] | several | - | UEI_RS10315 | -
ASO4t: Arsenate transport via permease | arsenate [extracellular space] <=> arsenate [cytosol] | several | - | UEI_RS10315 | -
ASPt2r: L-aspartate reversible transport via proton symport | L-aspartate [extracellular space] + H+ [extracellular space] <=> L-aspartate [cytosol] + H+ [cytosol] | several | - | UEI_RS13400 | -
BTNabc: Biotin transport via ABC system | ATP [cytosol] + Biotin [extracellular space] + H2O [cytosol] => ADP [cytosol] + Biotin [cytosol] + H+ [cytosol] + phosphate [cytosol] | several | - | - | -
BZAMt2r: Benzamide transport via proton symport | Benzamide [extracellular space] + H+ [extracellular space] <=> Benzamide [cytosol] + H+ [cytosol] | several | - | - | -
BZte: beta-glucuronidase reaction product export Benzoate | benzoate [cytosol] => benzoate [extracellular space] | several | - | - | -
CAt4i: Calcium transport via proton antiport, irreversible | calcium(2+) [extracellular space] + H+ [cytosol] => calcium(2+) [cytosol] + H+ [extracellular space] | several | - | - | -
CD2abc1: cadmium transport out via ABC system | ATP [cytosol] + Cadmium [cytosol] + H2O [cytosol] => ADP [cytosol] + Cadmium [extracellular space] + H+ [cytosol] + phosphate [cytosol] | several | 3.6.3.3, 3.6.3.46 | UEI_RS14255 | -
CGLYabc: L-cysteinylglycine transport via ABC system | ATP [cytosol] + L-cysteinylglycine [extracellular space] + H2O [cytosol] => ADP [cytosol] + L-cysteinylglycine [cytosol] + H+ [cytosol] + phosphate [cytosol] | several | - | (UEI_RS06490 or UEI_RS06510) or (UEI_RS06520 or UEI_RS06480) or (UEI_RS06485 or UEI_RS06505) or UEI_RS13810 or (UEI_RS06500 or UEI_RS06495 or UEI_RS16145) | -
CHLabc: choline transport via ABC system | ATP [cytosol] + Choline [extracellular space] + H2O [cytosol] => ADP [cytosol] + Choline [cytosol] + H+ [cytosol] + phosphate [cytosol] | several | - | (UEI_RS13705 and UEI_RS13720 and UEI_RS13715 and UEI_RS13710) or UEI_RS05290 | -
CHLt2r: choline transport via proton symport, reversible | Choline [extracellular space] + H+ [extracellular space] <=> Choline [cytosol] + H+ [cytosol] | several | - | UEI_RS14540 | -
CHOLabc: Choline ABC transport | ATP [cytosol] + Choline sulfate [extracellular space] + H2O [cytosol] => ADP [cytosol] + Choline sulfate [cytosol] + H+ [cytosol] + phosphate [cytosol] | several | - | UEI_RS13710 and UEI_RS13715 and UEI_RS13705 and UEI_RS13720 | -
CO2t: CO2 Transporter via Diffusion | CO2 [extracellular space] <=> CO2 [cytosol] | several | - | - | -
COBALTt5: cobalt transport in/out via permease (no H+) | Co2+ [cytosol] <=> Co2+ [extracellular space] | several | - | UEI_RS13370 or UEI_RS13220 | -
CRNabc: L-carnitine transport via ABC system | ATP [cytosol] + L-Carnitine [extracellular space] + H2O [cytosol] => ADP [cytosol] + L-Carnitine [cytosol] + H+ [cytosol] + phosphate [cytosol] | several | - | UEI_RS13710 and UEI_RS13715 and UEI_RS13720 and UEI_RS13705 | -
CTBTabc: Crotono-betaine ABC transport | ATP [cytosol] + crotonobetaine [extracellular space] + H2O [cytosol] => ADP [cytosol] + crotonobetaine [cytosol] + H+ [cytosol] + phosphate [cytosol] | several | - | unknown genes and UEI_RS05285 | -
CYSabc: L-cysteine transport via ABC system | ATP [cytosol] + L-cysteine [extracellular space] + H2O [cytosol] => ADP [cytosol] + L-cysteine [cytosol] + H+ [cytosol] + phosphate [cytosol] | several | 3.6.3.21 | UEI_RS13550 | -
CYTDt2: cytidine transport in via proton symport | Cytidine [extracellular space] + H+ [extracellular space] => Cytidine [cytosol] + H+ [cytosol] | several | - | UEI_RS04295 | -
CYTDt4: Cytidine Transport in via Sodium Symport | Cytidine [extracellular space] + Sodium [extracellular space] => Cytidine [cytosol] + Sodium [cytosol] | several | - | UEI_RS16515 | -
DACTt3: diacetyl transport out via proton antiport | Diacetyl [cytosol] + H+ [extracellular space] => Diacetyl [extracellular space] + H+ [cytosol] | several | - | - | -
DADNt2r: deoxyadenosine transport in via proton symport reversible | 2-deoxyadenosine [extracellular space] + H+ [extracellular space] <=> 2-deoxyadenosine [cytosol] + H+ [cytosol] | several | - | UEI_RS04295 and unknown gene | -
DALAt2r: D-Alanine Transport via Proton Symport | D-alanine [extracellular space] + H+ [extracellular space] <=> D-alanine [cytosol] + H+ [cytosol] | several | - | (UEI_RS09945 or UEI_RS13670) or UEI_RS08310 or ((UEI_RS13670 or UEI_RS09945) and unknown gene) | -
DCYTt2r: deoxycytidine transport in via proton symport reversible | Deoxycytidine [extracellular space] + H+ [extracellular space] <=> Deoxycytidine [cytosol] + H+ [cytosol] | several | - | UEI_RS04295 | -
DFDCYTDabc: Gemcitabine (2,2-difluorodeoxycytidine) Purine nucleoside ABC transporter | ATP [cytosol] + Gemcitabine [extracellular space] + H2O [cytosol] => ADP [cytosol] + Gemcitabine [cytosol] + H+ [cytosol] + phosphate [cytosol] | several | - | - | -
DFDURIte: 2,2-Difluorodeoxyuridine export | 2,2-Difluorodeoxyuridine [cytosol] => 2,2-Difluorodeoxyuridine [extracellular space] | several | - | - | -
DGSNt2: deoxyguanosine transport in via proton symport | Deoxyguanosine [extracellular space] + H+ [extracellular space] => Deoxyguanosine [cytosol] + H+ [cytosol] | several | - | UEI_RS04295 | -
DINSt2: deoxyinosine transport in via proton symport | Deoxyinosine [extracellular space] + H+ [extracellular space] => Deoxyinosine [cytosol] + H+ [cytosol] | several | - | UEI_RS04295 | -
DRIBabc: Deoxyribose transport via ABC system | ATP [cytosol] + 2-deoxy-D-ribose [extracellular space] + H2O [cytosol] => ADP [cytosol] + 2-deoxy-D-ribose [cytosol] + H+ [cytosol] + phosphate [cytosol] | several | - | unknown genes and UEI_RS16305 | -
DSERt2r: d_Serine transport via proton symport | H+ [extracellular space] + D-serine [extracellular space] <=> H+ [cytosol] + D-serine [cytosol] | several | - | UEI_RS09945 or UEI_RS13670 | -
DURIt2: deoxyuridine transport in via proton symport | Deoxyuridine [extracellular space] + H+ [extracellular space] => Deoxyuridine [cytosol] + H+ [cytosol] | several | - | UEI_RS04295 | -
D_LACt2: D-Lactate Transport via Proton Symport | H+ [extracellular space] + D-lactate [extracellular space] <=> H+ [cytosol] + D-lactate [cytosol] | several | - | - | -
ETOHt2r: ethanol reversible transport via proton symport | Ethanol [extracellular space] + H+ [extracellular space] <=> Ethanol [cytosol] + H+ [cytosol] | several | - | - | -
F1PPt: Fucose 1-phosphate transport via phosphate antiport | L-Fucose 1-phosphate [extracellular space] + 2 phosphate [cytosol] <=> L-Fucose 1-phosphate [cytosol] + 2 phosphate [extracellular space] | several | - | UEI_RS16070 | -
FE2abc: iron (II) transport via ABC system | ATP [cytosol] + Fe2+ [extracellular space] + H2O [cytosol] => ADP [cytosol] + Fe2+ [cytosol] + H+ [cytosol] + phosphate [cytosol] | several | - | UEI_RS14385 or UEI_RS14220 | -
FE3abc: iron (III) transport via ABC system | ATP [cytosol] + Fe3+ [extracellular space] + H2O [cytosol] => ADP [cytosol] + Fe3+ [cytosol] + H+ [cytosol] + phosphate [cytosol] | several | 3.6.3.30 | - | -
FE3t4: iron III transport | Fe3+ [extracellular space] => Fe3+ [cytosol] | several | - | UEI_RS16665 and UEI_RS16660 | -
FECRMabc: Ferrichrome transport via ABC module | ATP [cytosol] + Ferrichrome [extracellular space] + H2O [cytosol] => ADP [cytosol] + Ferrichrome [cytosol] + H+ [cytosol] + phosphate [cytosol] | several | - | (UEI_RS05350 and (UEI_RS05345 or UEI_RS05340) and UEI_RS05355) or (unknown gene and UEI_RS04920 and unknown genes or (UEI_RS12400 and UEI_RS12405) or (UEI_RS15545 or UEI_RS12410 or UEI_RS06725) | -
FEDCabc: iron (III) dicitrate transport via ABC system | ATP [cytosol] + 2 Citrate [extracellular space] + Fe3+ [extracellular space] + H2O [cytosol] => ADP [cytosol] + 2 Citrate [cytosol] + Fe3+ [cytosol] + H+ [cytosol] + phosphate [cytosol] | several | - | UEI_RS04735 | -
FOLABCCte: Folate Transport by ABCa11 | ATP [cytosol] + Folate [cytosol] + H2O [cytosol] => ADP [cytosol] + Folate [extracellular space] + H+ [cytosol] + phosphate [cytosol] | several | - | 1158501.3.1694_27.peg | -
FORt2r: formate transport in via proton symport | Formate [extracellular space] + H+ [extracellular space] <=> Formate [cytosol] + H+ [cytosol] | several | - | UEI_RS16475 or UEI_RS13495 | -
FRUpts: D-fructose transport via PEP:Pyr PTS | D-Fructose [extracellular space] + Phosphoenolpyruvate [cytosol] => D-Fructose 1-phosphate [cytosol] + Pyruvate [cytosol] | several | - | UEI_RS05180 and UEI_RS06955 and UEI_RS05180 and UEI_RS05180 and unknown gene | -
G6Pt6_2: Glucose-6-phosphate transport via phosphate antiport | D-Glucose 6-phosphate [extracellular space] + 2 phosphate [cytosol] => D-Glucose 6-phosphate [cytosol] + 2 phosphate [extracellular space] | several | - | UEI_RS16070 | -
GALTpts: Galactitol transport via PEP:Pyr PTS | galactitol [extracellular space] + Phosphoenolpyruvate [cytosol] => Galactitol 1-phosphate [cytosol] + Pyruvate [cytosol] | several | - | UEI_RS16195 and UEI_RS06955 and UEI_RS16190 and unknown gene and UEI_RS16185 | -
GALabc: D-galactose transport via ABC system | ATP [cytosol] + D-Galactose [extracellular space] + H2O [cytosol] => ADP [cytosol] + D-Galactose [cytosol] + H+ [cytosol] + phosphate [cytosol] | several | 3.6.3.17 | - | -
GAMpts: D-glucosamine transport via PEP:Pyr PTS | D-Glucosamine [extracellular space] + Phosphoenolpyruvate [cytosol] => D-Glucosamine 6-phosphate [cytosol] + Pyruvate [cytosol] | several | - | UEI_RS06955 and unknown gene | -
GBBTNabc: gbbtn[c] ABC transport | ATP [cytosol] + gamma-butyrobetaine [extracellular space] + H2O [cytosol] => ADP [cytosol] + gamma-butyrobetaine [cytosol] + H+ [cytosol] + phosphate [cytosol] | several | - | UEI_RS05285 and unknown genes | -
GLCNt2r: D-gluconate transport via proton symport, reversible | D-gluconate [extracellular space] + H+ [extracellular space] <=> D-gluconate [cytosol] + H+ [cytosol] | several | - | UEI_RS13990 | -
GLCabc: D-glucose transport via ABC system | ATP [cytosol] + D-glucose [extracellular space] + H2O [cytosol] => ADP [cytosol] + D-glucose [cytosol] + H+ [cytosol] + phosphate [cytosol] | several | 3.6.3.17 | UEI_RS16030 | -
GLCpts: D-glucose transport via PEP:Pyr PTS | D-glucose [extracellular space] + Phosphoenolpyruvate [cytosol] => D-Glucose 6-phosphate [cytosol] + Pyruvate [cytosol] | several | - | ((UEI_RS14160 or UEI_RS15910) and (UEI_RS08630 or UEI_RS14160 or UEI_RS15910) and (UEI_RS14160 or UEI_RS15910)) or ((UEI_RS15910 or UEI_RS14160) and unknown gene and (UEI_RS08630 or UEI_RS14160 or UEI_RS15910) and UEI_RS06955 and (UEI_RS15910 or UEI_RS14160)) or (UEI_RS16170 and UEI_RS16170) | -
GLNabc: L-glutamine transport via ABC system | ATP [cytosol] + L-glutamine [extracellular space] + H2O [cytosol] => ADP [cytosol] + L-glutamine [cytosol] + H+ [cytosol] + phosphate [cytosol] | several | 3.6.3.21 | 1158501.3.1350_24.peg | -
GLUabc: L-glutamate transport via ABC system | ATP [cytosol] + L-glutamate [extracellular space] + H2O [cytosol] => ADP [cytosol] + L-glutamate [cytosol] + H+ [cytosol] + phosphate [cytosol] | several | 3.6.3.21 | UEI_RS10765 | -
GLUt2r: L-glutamate transport via proton symport, reversible | L-glutamate [extracellular space] + H+ [extracellular space] <=> L-glutamate [cytosol] + H+ [cytosol] | several | - | UEI_RS13400 | -
GLYASNabc: Glycyl-L-asparagine transport via ABC system | ATP [cytosol] + Glycyl-L-asparagine [extracellular space] + H2O [cytosol] => ADP [cytosol] + Glycyl-L-asparagine [cytosol] + H+ [cytosol] + phosphate [cytosol] | several | - | (UEI_RS06510 or UEI_RS06490) or (UEI_RS06520 or UEI_RS06480) or (UEI_RS06505 or UEI_RS06485) or UEI_RS13810 or (UEI_RS16145 or UEI_RS06495 or UEI_RS06500) | -
GLYASPabc: Glycyl-L-aspartate transport via ABC system | ATP [cytosol] + Glycyl-L-aspartate [extracellular space] + H2O [cytosol] => ADP [cytosol] + Glycyl-L-aspartate [cytosol] + H+ [cytosol] + phosphate [cytosol] | several | - | (UEI_RS06510 or UEI_RS06490) or (UEI_RS06480 or UEI_RS06520) or (UEI_RS06505 or UEI_RS06485) or UEI_RS13810 or (UEI_RS06495 or UEI_RS06500 or UEI_RS16145) | -
GLYBabc: Glycine betaine transport via ABC system | ATP [cytosol] + glycine betaine [extracellular space] + H2O [cytosol] => ADP [cytosol] + glycine betaine [cytosol] + H+ [cytosol] + phosphate [cytosol] | several | - | (unknown gene and UEI_RS05285 and unknown gene) or UEI_RS05285 | -
GLYBt2r: Glycine betaine transport via proton symport, reversible | glycine betaine [extracellular space] + H+ [extracellular space] <=> glycine betaine [cytosol] + H+ [cytosol] | several | - | UEI_RS08275 or UEI_RS12450 | -
GLYC3Pti: glycerol-3-phosphate transport in via proton symport irreversible | Glycerol 3-phosphate [extracellular space] + H+ [extracellular space] => Glycerol 3-phosphate [cytosol] + H+ [cytosol] | several | - | UEI_RS16630 | -
GLYCYSabc: Gly-Cys ABC transporter | ATP [cytosol] + Gly-Cys [extracellular space] + H2O [cytosol] => ADP [cytosol] + Gly-Cys [cytosol] + H+ [cytosol] + phosphate [cytosol] | several | - | (UEI_RS06510 or UEI_RS06490) or (UEI_RS06520 or UEI_RS06480) or (UEI_RS06505 or UEI_RS06485) or UEI_RS13810 or (UEI_RS06495 or UEI_RS06500 or UEI_RS16145) | -
GLYCt: Glycerol Transport via Channel | Glycerol [cytosol] <=> Glycerol [extracellular space] | several | - | UEI_RS08020 | -
GLYGLNabc: Glycyl-L-glutamine transport via ABC system | ATP [cytosol] + Glycyl-L-glutamine [extracellular space] + H2O [cytosol] => ADP [cytosol] + Glycyl-L-glutamine [cytosol] + H+ [cytosol] + phosphate [cytosol] | several | - | (UEI_RS06510 or UEI_RS06490) or (UEI_RS06480 or UEI_RS06520) or (UEI_RS06505 or UEI_RS06485) or UEI_RS13810 or (UEI_RS06500 or UEI_RS06495 or UEI_RS16145) | -
GLYGLUabc: Glycyl-L-glutamate transport via ABC system | ATP [cytosol] + Glycyl-L-glutamate [extracellular space] + H2O [cytosol] => ADP [cytosol] + Glycyl-L-glutamate [cytosol] + H+ [cytosol] + phosphate [cytosol] | several | - | (UEI_RS06510 or UEI_RS06490) or (UEI_RS06480 or UEI_RS06520) or (UEI_RS06505 or UEI_RS06485) or UEI_RS13810 or (UEI_RS06500 or UEI_RS06495 or UEI_RS16145) | -
GLYLEUPEPT1tc: Transport of Glycylleucine by the Apical Pept1 Amino Acid Transporters | Glycylleucine [extracellular space] + H+ [extracellular space] => Glycylleucine [cytosol] + H+ [cytosol] | several | - | (UEI_RS06490 or UEI_RS06510) or (UEI_RS06480 or UEI_RS06520) or (UEI_RS06485 or UEI_RS06505) or UEI_RS13810 or (UEI_RS06500 or UEI_RS06495 or UEI_RS16145) | -
GLYMETabc: Glycyl-L-methionine transport via ABC system | ATP [cytosol] + Glycyl-L-methionine [extracellular space] + H2O [cytosol] => ADP [cytosol] + Glycyl-L-methionine [cytosol] + H+ [cytosol] + phosphate [cytosol] | several | - | (UEI_RS06510 or UEI_RS06490) or (UEI_RS06480 or UEI_RS06520) or (UEI_RS06505 or UEI_RS06485) or UEI_RS13810 or (UEI_RS16145 or UEI_RS06495 or UEI_RS06500) | -